A KEGG organism pathway
Organism: Blastococcus saxobsidens (Prokaryotes > Bacteria > Actinomycetota > Blastococcus) (part 1 of 2)
Genes are placed on KEGG's reference pathway by orthology. The organism may not use every step.

## Reaction sequence 1
1. beta-D-Glucose 6-phosphate <=> D-Glucono-1,5-lactone 6-phosphate. beta-D-Glucose 6-phosphate + NADP+ <=> D-Glucono-1,5-lactone 6-phosphate + NADPH + H+ (R02736, EC 1.1.1.363, 1.1.1.49). Catalysed by glucose-6-phosphate 1-dehydrogenase: zwf (BLASA_3230), BLASA_4951. Alternatively: beta-D-Glucose 6-phosphate + NAD+ <=> D-Glucono-1,5-lactone 6-phosphate + NADH + H+ (R10907, EC 1.1.1.363). Catalysed by glucose-6-phosphate 1-dehydrogenase: zwf, BLASA_4951.
2. D-Glucono-1,5-lactone 6-phosphate <=> 6-Phospho-D-gluconate. D-Glucono-1,5-lactone 6-phosphate + H2O <=> 6-Phospho-D-gluconate (R02035, EC 3.1.1.31). Catalysed by 6-phosphogluconolactonase: pgl (BLASA_3232).
3. 6-Phospho-D-gluconate <=> D-Ribulose 5-phosphate. 6-Phospho-D-gluconate + NADP+ <=> D-Ribulose 5-phosphate + CO2 + NADPH + H+ (R01528, EC 1.1.1.44). Catalysed by 6-phosphogluconate dehydrogenase: gndA (BLASA_0004). Alternatively: 6-Phospho-D-gluconate + NAD+ <=> D-Ribulose 5-phosphate + CO2 + NADH + H+ (R10221, EC 1.1.1.343). Catalysed by 6-phosphogluconate dehydrogenase: gndA.
4. D-Ribulose 5-phosphate <=> D-Xylulose 5-phosphate (R01529, EC 5.1.3.1). Catalysed by ribulose-phosphate 3-epimerase: rpe (BLASA_2377).
5. From the product of step 3: D-Ribulose 5-phosphate <=> D-Ribose 5-phosphate. D-Ribose 5-phosphate <=> D-Ribulose 5-phosphate (R01056, EC 5.3.1.6). Catalysed by ribose 5-phosphate isomerase B: rpiB (BLASA_1340).
6. D-Ribose 5-phosphate + D-Xylulose 5-phosphate <=> Sedoheptulose 7-phosphate + D-Glyceraldehyde 3-phosphate. Sedoheptulose 7-phosphate + D-Glyceraldehyde 3-phosphate <=> D-Ribose 5-phosphate + D-Xylulose 5-phosphate (R01641, EC 2.2.1.1). Catalysed by transketolase: tkt (BLASA_3227).
7. Sedoheptulose 7-phosphate + D-Glyceraldehyde 3-phosphate <=> D-Erythrose 4-phosphate + D-Fructose 6-phosphate (R08575, EC 2.2.1.2). Catalysed by transaldolase: tal (BLASA_3228).
8. D-Erythrose 4-phosphate + D-Xylulose 5-phosphate <=> D-Fructose 6-phosphate + D-Glyceraldehyde 3-phosphate. D-Fructose 6-phosphate + D-Glyceraldehyde 3-phosphate <=> D-Erythrose 4-phosphate + D-Xylulose 5-phosphate (R01067, EC 2.2.1.1). Catalysed by transketolase: tkt.
9. D-Fructose 6-phosphate <=> alpha-D-Glucose 6-phosphate. alpha-D-Glucose 6-phosphate <=> D-Fructose 6-phosphate (R13199, EC 5.3.1.9). Catalysed by glucose-6-phosphate isomerase: pgi (BLASA_1111).
10. alpha-D-Glucose 6-phosphate <=> beta-D-Glucose 6-phosphate (R02739, EC 5.3.1.9). Catalysed by glucose-6-phosphate isomerase: pgi.

## Reaction sequence 2
1. Phosphoenolpyruvate + CO2 <=> Oxaloacetate. Orthophosphate + Oxaloacetate <=> H2O + Phosphoenolpyruvate + CO2 (R00345, EC 4.1.1.31). Catalysed by phosphoenolpyruvate carboxylase: ppc (BLASA_0679).
2. Oxaloacetate <=> (S)-Malate. (S)-Malate + NAD+ <=> Oxaloacetate + NADH + H+ (R00342, EC 1.1.1.37). Catalysed by malate dehydrogenase: mdh (BLASA_4209).

## Reaction sequence 3 (genes listed for only part of it)
1. Acetyl-CoA <=> Pyruvate. 2 Reduced ferredoxin + Acetyl-CoA + CO2 + 2 H+ <=> 2 Oxidized ferredoxin + Pyruvate + CoA (R01196, EC 1.2.7.11). Catalysed by 2-oxoglutarate/2-oxoacid ferredoxin oxidoreductase subunit alpha: korA (BLASA_4433); 2-oxoglutarate/2-oxoacid ferredoxin oxidoreductase subunit beta: korB (BLASA_4434).
2. Pyruvate <=> Phosphoenolpyruvate. ATP + Pyruvate + H2O <=> AMP + Phosphoenolpyruvate + Orthophosphate (R00199, EC 2.7.9.2). Catalysed by pyruvate, water dikinase: BLASA_1289, ppsA (BLASA_1290). Alternatively: ATP + Pyruvate + Orthophosphate <=> AMP + Phosphoenolpyruvate + Diphosphate (R00206, EC 2.7.9.1). Catalysed by pyruvate, orthophosphate dikinase: ppdK (BLASA_1622).
3. Phosphoenolpyruvate <=> Oxaloacetate. Reaction R00345 (ppc), as in step 1 of reaction sequence 2.
4. Oxaloacetate <=> (S)-Malate. Reaction R00342 (mdh), as in step 2 of reaction sequence 2.
5. (S)-Malate <=> Fumarate. (S)-Malate <=> Fumarate + H2O (R01082, EC 4.2.1.2). Catalysed by fumarate hydratase, class II: fumC (BLASA_0865).
6. Fumarate <=> Succinate. Quinone + Succinate <=> Hydroquinone + Fumarate (R02164, EC 1.3.5.1). Catalysed by succinate dehydrogenase flavoprotein subunit: sdhA (BLASA_0916); succinate dehydrogenase iron-sulfur subunit: sdhB (BLASA_0915); succinate dehydrogenase cytochrome b subunit: sdhC (BLASA_0917).
7. Succinate <=> Succinyl-CoA. ATP + Succinate + CoA <=> ADP + Orthophosphate + Succinyl-CoA (R00405, EC 6.2.1.5). Catalysed by succinyl-CoA synthetase alpha subunit: sucD2 (BLASA_3412), sucD3 (BLASA_4218); succinyl-CoA synthetase beta subunit: BLASA_3413, sucC (BLASA_4219).
8. Succinyl-CoA <=> 2-Oxoglutarate. 2 Reduced ferredoxin + Succinyl-CoA + CO2 + 2 H+ <=> 2 Oxidized ferredoxin + 2-Oxoglutarate + CoA (R01197, EC 1.2.7.11, 1.2.7.3). Catalysed by 2-oxoglutarate/2-oxoacid ferredoxin oxidoreductase subunit alpha: korA; 2-oxoglutarate/2-oxoacid ferredoxin oxidoreductase subunit beta: korB.
9. 2-Oxoglutarate <=> Isocitrate. Isocitrate + NADP+ <=> 2-Oxoglutarate + CO2 + NADPH + H+ (R00267, EC 1.1.1.42). Catalysed by isocitrate dehydrogenase: icd (BLASA_4208).
10. Isocitrate <=> cis-Aconitate. Isocitrate <=> cis-Aconitate + H2O (R01900, EC 4.2.1.3). Catalysed by aconitate hydratase A / 2-methylisocitrate dehydratase: acnA (BLASA_3197).
11. cis-Aconitate <=> Citrate. Citrate <=> cis-Aconitate + H2O (R01325, EC 4.2.1.3). Catalysed by aconitate hydratase A / 2-methylisocitrate dehydratase: acnA.
12. Citrate <=> (3S)-Citryl-CoA. Reaction R01322. No gene is listed for this step.
13. (3S)-Citryl-CoA <=> Oxaloacetate + Acetyl-CoA. Reaction R00354. No gene is listed for this step.

## Reaction sequence 4 (genes listed for only part of it)
1. CO2 + D-Ribulose 1,5-bisphosphate <=> 3-Phospho-D-glycerate. Reaction R00024. No gene is listed for this step.
2. 3-Phospho-D-glycerate <=> 3-Phospho-D-glyceroyl phosphate. ATP + 3-Phospho-D-glycerate <=> ADP + 3-Phospho-D-glyceroyl phosphate (R01512, EC 2.7.2.3). Catalysed by phosphoglycerate kinase: pgk (BLASA_3237).
3. 3-Phospho-D-glyceroyl phosphate <=> D-Glyceraldehyde 3-phosphate. D-Glyceraldehyde 3-phosphate + Orthophosphate + NAD+ <=> 3-Phospho-D-glyceroyl phosphate + NADH + H+ (R01061, EC 1.2.1.12). Catalysed by glyceraldehyde 3-phosphate dehydrogenase (phosphorylating): gapA (BLASA_3238).
4. D-Glyceraldehyde 3-phosphate <=> Glycerone phosphate (R01015, EC 5.3.1.1). Catalysed by triosephosphate isomerase (TIM): tpiA (BLASA_3236).
5. D-Glyceraldehyde 3-phosphate + Glycerone phosphate <=> D-Fructose 1,6-bisphosphate. D-Fructose 1,6-bisphosphate <=> Glycerone phosphate + D-Glyceraldehyde 3-phosphate (R01068, EC 4.1.2.13). Catalysed by fructose-bisphosphate aldolase, class II: fbaA (BLASA_3150), fba (BLASA_4663).
6. D-Fructose 1,6-bisphosphate <=> D-Fructose 6-phosphate. D-Fructose 1,6-bisphosphate + H2O <=> D-Fructose 6-phosphate + Orthophosphate (R00762, EC 3.1.3.11). Catalysed by fructose-1,6-bisphosphatase II: glpX (BLASA_0869).
7. D-Fructose 6-phosphate + D-Glyceraldehyde 3-phosphate <=> D-Erythrose 4-phosphate + D-Xylulose 5-phosphate. Reaction R01067 (tkt), as in step 8 of reaction sequence 1.
8. D-Erythrose 4-phosphate + Glycerone phosphate <=> Sedoheptulose 1,7-bisphosphate. Sedoheptulose 1,7-bisphosphate <=> Glycerone phosphate + D-Erythrose 4-phosphate (R01829, EC 4.1.2.13). Catalysed by fructose-bisphosphate aldolase, class II: fbaA, fba.
9. From the product of step 7: D-Erythrose 4-phosphate + D-Fructose 6-phosphate <=> Sedoheptulose 7-phosphate + D-Glyceraldehyde 3-phosphate. Reaction R08575 (tal), as in step 7 of reaction sequence 1.
10. From the product of step 8: Sedoheptulose 1,7-bisphosphate <=> Sedoheptulose 7-phosphate. Reaction R01845. No gene is listed for this step.
11. Sedoheptulose 7-phosphate + D-Glyceraldehyde 3-phosphate <=> D-Ribose 5-phosphate + D-Xylulose 5-phosphate. Reaction R01641 (tkt), as in step 6 of reaction sequence 1.
12. D-Ribose 5-phosphate <=> D-Ribulose 5-phosphate. Reaction R01056 (rpiB), as in step 5 of reaction sequence 1.
13. From the product of step 11: D-Xylulose 5-phosphate <=> D-Ribulose 5-phosphate. Reaction R01529 (rpe), as in step 4 of reaction sequence 1.
14. D-Ribulose 5-phosphate <=> D-Ribulose 1,5-bisphosphate. Reaction R01523. No gene is listed for this step.

## Reaction sequence 5 (genes listed for only part of it)
1. Phenylacetic acid <=> Phenylacetyl-CoA. ATP + Phenylacetic acid + CoA <=> AMP + Diphosphate + Phenylacetyl-CoA (R02539, EC 6.2.1.30). Catalysed by phenylacetate-CoA ligase: paaK (BLASA_2821).
2. Phenylacetyl-CoA <=> 2-(1,2-Epoxy-1,2-dihydrophenyl)acetyl-CoA. Phenylacetyl-CoA + Oxygen + NADPH + H+ <=> 2-(1,2-Epoxy-1,2-dihydrophenyl)acetyl-CoA + H2O + NADP+ (R09838, EC 1.14.13.149). Catalysed by ring-1,2-phenylacetyl-CoA epoxidase subunit PaaA: paaA (BLASA_2822); ring-1,2-phenylacetyl-CoA epoxidase subunit PaaB: paaB (BLASA_2823); ring-1,2-phenylacetyl-CoA epoxidase subunit PaaC: paaC (BLASA_2824); ring-1,2-phenylacetyl-CoA epoxidase subunit PaaD: paaD (BLASA_2825); ring-1,2-phenylacetyl-CoA epoxidase subunit PaaE: paaE (BLASA_2826).
3. 2-(1,2-Epoxy-1,2-dihydrophenyl)acetyl-CoA <=> 2-Oxepin-2(3H)-ylideneacetyl-CoA (R09837, EC 5.3.3.18). Catalysed by 2-(1,2-epoxy-1,2-dihydrophenyl)acetyl-CoA isomerase: BLASA_0080.
4. 2-Oxepin-2(3H)-ylideneacetyl-CoA <=> 3-Oxo-5,6-dehydrosuberyl-CoA semialdehyde. Reaction R09836. No gene is listed for this step.
5. 3-Oxo-5,6-dehydrosuberyl-CoA semialdehyde <=> 3-Oxo-5,6-dehydrosuberyl-CoA. Reaction R09820. No gene is listed for this step.
6. 3-Oxo-5,6-dehydrosuberyl-CoA <=> 5-Carboxy-2-pentenoyl-CoA. 3-Oxo-5,6-dehydrosuberyl-CoA + CoA <=> 5-Carboxy-2-pentenoyl-CoA + Acetyl-CoA (R09839, EC 2.3.1.223). Catalysed by 2-(1,2-epoxy-1,2-dihydrophenyl)acetyl-CoA isomerase: BLASA_0080.
7. 5-Carboxy-2-pentenoyl-CoA <=> (3S)-3-Hydroxyadipyl-CoA. 5-Carboxy-2-pentenoyl-CoA + H2O <=> (3S)-3-Hydroxyadipyl-CoA (R06942, EC 4.2.1.17). Catalysed by enoyl-CoA hydratase: BLASA_3568; 3-hydroxyacyl-CoA dehydrogenase / enoyl-CoA hydratase / 3-hydroxybutyryl-CoA epimerase: fadJ (BLASA_1239).
8. (3S)-3-Hydroxyadipyl-CoA <=> 3-Oxoadipyl-CoA. (3S)-3-Hydroxyadipyl-CoA + NAD+ <=> 3-Oxoadipyl-CoA + NADH + H+ (R06941, EC 1.1.1.157, 1.1.1.35). Catalysed by 3-hydroxybutyryl-CoA dehydrogenase: BLASA_3431, BLASA_3904; 3-hydroxyacyl-CoA dehydrogenase / enoyl-CoA hydratase / 3-hydroxybutyryl-CoA epimerase: fadJ.
9. 3-Oxoadipyl-CoA <=> Succinyl-CoA. Succinyl-CoA + Acetyl-CoA <=> CoA + 3-Oxoadipyl-CoA (R00829, EC 2.3.1.16). Catalysed by acetyl-CoA acyltransferase: BLASA_0032.

## Reaction sequence 6 (genes listed for only part of it)
1. Glycine <=> L-Serine. 5,10-Methylenetetrahydrofolate + Glycine + H2O <=> Tetrahydrofolate + L-Serine (R00945, EC 2.1.2.1). Catalysed by glycine hydroxymethyltransferase: glyA (BLASA_3927).
2. L-Serine <=> Hydroxypyruvate. L-Serine + Glyoxylate <=> Hydroxypyruvate + Glycine (R00588, EC 2.6.1.45). Catalysed by alanine-glyoxylate transaminase / serine-glyoxylate transaminase / serine-pyruvate transaminase: BLASA_2336.
3. Hydroxypyruvate <=> D-Glycerate. Reaction R01388. No gene is listed for this step.
4. D-Glycerate <=> 2-Phospho-D-glycerate. D-Glycerate + ATP <=> 2-Phospho-D-glycerate + ADP (R08572, EC 2.7.1.165). Catalysed by glycerate 2-kinase: glxK (BLASA_0124).
5. 2-Phospho-D-glycerate <=> Phosphoenolpyruvate. 2-Phospho-D-glycerate <=> Phosphoenolpyruvate + H2O (R00658, EC 4.2.1.11). Catalysed by enolase 1/2/3: eno (BLASA_0785).
6. Phosphoenolpyruvate <=> Oxaloacetate. Reaction R00345 (ppc), as in step 1 of reaction sequence 2.
7. Oxaloacetate <=> (S)-Malate. Reaction R00342 (mdh), as in step 2 of reaction sequence 2.
8. (S)-Malate <=> L-Malyl-CoA. Reaction R01256. No gene is listed for this step.
9. L-Malyl-CoA <=> Glyoxylate. Reaction R00473. No gene is listed for this step.
10. Glyoxylate <=> Glycine. Reaction R00588 (BLASA_2336), as in step 2 of reaction sequence 6.

## Reaction sequence 7
1. 5-Amino-6-(1-D-ribitylamino)uracil <=> 5-Amino-5-(4-hydroxybenzyl)-6-(D-ribitylimino)-5,6-dihydrouracil. 5-Amino-6-(1-D-ribitylamino)uracil + L-Tyrosine + S-Adenosyl-L-methionine <=> 5-Amino-5-(4-hydroxybenzyl)-6-(D-ribitylimino)-5,6-dihydrouracil + Iminoglycine + L-Methionine + 5'-Deoxyadenosine (R12161, EC 2.5.1.147). Catalysed by FO synthase: fbiC (BLASA_1295).
2. 5-Amino-5-(4-hydroxybenzyl)-6-(D-ribitylimino)-5,6-dihydrouracil <=> 7,8-Didemethyl-8-hydroxy-5-deazariboflavin. 5-Amino-5-(4-hydroxybenzyl)-6-(D-ribitylimino)-5,6-dihydrouracil + S-Adenosyl-L-methionine <=> 7,8-Didemethyl-8-hydroxy-5-deazariboflavin + Ammonia + L-Methionine + 5'-Deoxyadenosine (R12162, EC 4.3.1.32). Catalysed by FO synthase: fbiC.
3. New starting compound: (2S)-2-Phospholactate <=> (2S)-Lactyl-2-diphospho-5'-guanosine. (2S)-2-Phospholactate + GTP <=> (2S)-Lactyl-2-diphospho-5'-guanosine + Diphosphate (R09397, EC 2.7.7.68). Catalysed by 2-phospho-L-lactate/phosphoenolpyruvate guanylyltransferase: BLASA_3830.
4. (2S)-Lactyl-2-diphospho-5'-guanosine + 7,8-Didemethyl-8-hydroxy-5-deazariboflavin <=> Coenzyme F420-0. 7,8-Didemethyl-8-hydroxy-5-deazariboflavin + (2S)-Lactyl-2-diphospho-5'-guanosine <=> Coenzyme F420-0 + GMP (R09398, EC 2.7.8.28). Catalysed by LPPG:FO 2-phospho-L-lactate transferase: cofD (BLASA_4121).
5. Coenzyme F420-0 <=> Coenzyme F420-1. Coenzyme F420-0 + GTP + L-Glutamate <=> Coenzyme F420-1 + GDP + Orthophosphate (R09399, EC 6.3.2.31). Catalysed by coenzyme F420-0:L-glutamate ligase / coenzyme F420-1:gamma-L-glutamate ligase: BLASA_4122.
6. Coenzyme F420-1 <=> Coenzyme F420. Coenzyme F420-1 + GTP + L-Glutamate <=> Coenzyme F420 + GDP + Orthophosphate (R09400, EC 6.3.2.34). Catalysed by coenzyme F420-0:L-glutamate ligase / coenzyme F420-1:gamma-L-glutamate ligase: BLASA_4122.

## Reaction sequence 8 (genes listed for only part of it)
1. Oxaloacetate + Propanoyl-CoA <=> 2-Methylcitrate. Reaction R00931. No gene is listed for this step.
2. 2-Methylcitrate <=> 2-Methyl-trans-aconitate. Reaction R11263. No gene is listed for this step.
3. 2-Methyl-trans-aconitate <=> (Z)-But-2-ene-1,2,3-tricarboxylate. Reaction R11264. No gene is listed for this step.
4. (Z)-But-2-ene-1,2,3-tricarboxylate <=> (2S,3R)-3-Hydroxybutane-1,2,3-tricarboxylate. (2S,3R)-3-Hydroxybutane-1,2,3-tricarboxylate <=> (Z)-But-2-ene-1,2,3-tricarboxylate + H2O (R04425, EC 4.2.1.99). Catalysed by aconitate hydratase A / 2-methylisocitrate dehydratase: acnA.
5. (2S,3R)-3-Hydroxybutane-1,2,3-tricarboxylate <=> Succinate. Reaction R00409. No gene is listed for this step.
6. Succinate <=> Fumarate. Reaction R02164 (sdhA, sdhB, sdhC), as in step 6 of reaction sequence 3.
7. Fumarate <=> (S)-Malate. Reaction R01082 (fumC), as in step 5 of reaction sequence 3.
8. (S)-Malate <=> Oxaloacetate. Reaction R00342 (mdh), as in step 2 of reaction sequence 2. Alternatively: (S)-Malate + Quinone <=> Oxaloacetate + Hydroquinone (R00361, EC 1.1.5.4). Catalysed by malate dehydrogenase (quinone): BLASA_1686, mqo (BLASA_4614).

## Reaction sequence 9 (genes listed for only part of it)
1. Sulfate <=> Adenylyl sulfate. ATP + Sulfate <=> Diphosphate + Adenylyl sulfate (R00529, EC 2.7.7.4). Catalysed by sulfate adenylyltransferase subunit 1: cysN (BLASA_4556); sulfate adenylyltransferase subunit 2: cysD (BLASA_4555).
2. Adenylyl sulfate <=> 3'-Phosphoadenylyl sulfate. Reaction R00509. No gene is listed for this step.
3. 3'-Phosphoadenylyl sulfate <=> Sulfite. Thioredoxin + 3'-Phosphoadenylyl sulfate <=> Thioredoxin disulfide + Sulfite + Adenosine 3',5'-bisphosphate (R02021, EC 1.8.4.8). Catalysed by phosphoadenosine phosphosulfate reductase: cysH (BLASA_0929).
4. Sulfite <=> Hydrogen sulfide. Hydrogen sulfide + 6 Oxidized ferredoxin + 3 H2O <=> Sulfite + 6 Reduced ferredoxin + 6 H+ (R00859, EC 1.8.7.1). Catalysed by sulfite reductase (ferredoxin): sir (BLASA_0930).

## Reaction sequence 10 (genes listed for only part of it)
1. Nitrate <=> Nitrite. Nitrite + Acceptor + H2O <=> Nitrate + Reduced acceptor (R00798, EC 1.7.99.-). Catalysed by nitrate reductase / nitrite oxidoreductase, alpha subunit: narG (BLASA_4873), narG2 (BLASA_4874); nitrate reductase / nitrite oxidoreductase, beta subunit: narH (BLASA_4872); nitrate reductase gamma subunit: narI (BLASA_4870).
2. Nitrite <=> Nitric oxide. Nitric oxide + H2O + Ferricytochrome c <=> Nitrite + Ferrocytochrome c + H+ (R00783, EC 1.7.2.1). Catalysed by nitrite reductase (NO-forming): aniA (BLASA_4885). Alternatively: Nitric oxide + H2O + Oxidized azurin <=> Nitrite + Reduced azurin + H+ (R00785, EC 1.7.2.1). Catalysed by nitrite reductase (NO-forming): aniA.
3. Nitric oxide <=> Nitrous oxide. Reaction R00294. No gene is listed for this step.
4. Nitrous oxide <=> Nitrogen. Reaction R02804. No gene is listed for this step.

## Further reactions
  Acetyl-CoA <=> Malonyl-CoA. ATP + Acetyl-CoA + HCO3- <=> ADP + Orthophosphate + Malonyl-CoA (R00742, EC 6.4.1.2). Catalysed by acetyl-CoA carboxylase, biotin carboxylase subunit: accC (BLASA_1292), pycA (BLASA_4388); acetyl-CoA carboxylase biotin carboxyl carrier protein: accB (BLASA_1291), BLASA_4004, accB2 (BLASA_4387); acetyl-CoA/propionyl-CoA/long-chain acyl-CoA carboxylase, biotin carboxylase, biotin carboxyl carrier protein: bccA (BLASA_4153); acetyl-CoA/propionyl-CoA carboxylase carboxyl transferase subunit: pccB (BLASA_1970).
  3-Hydroxypropionyl-CoA <=> Propenoyl-CoA. 3-Hydroxypropionyl-CoA <=> Propenoyl-CoA + H2O (R03045, EC 4.2.1.17). Catalysed by enoyl-CoA hydratase: BLASA_3568; 3-hydroxyacyl-CoA dehydrogenase / enoyl-CoA hydratase / 3-hydroxybutyryl-CoA epimerase: fadJ.
  Propanoyl-CoA <=> (S)-Methylmalonyl-CoA. ATP + Propanoyl-CoA + HCO3- <=> ADP + Orthophosphate + (S)-Methylmalonyl-CoA (R01859, EC 6.4.1.3). Catalysed by acetyl-CoA/propionyl-CoA/long-chain acyl-CoA carboxylase, biotin carboxylase, biotin carboxyl carrier protein: bccA; acetyl-CoA/propionyl-CoA carboxylase carboxyl transferase subunit: pccB; propionyl-CoA/long-chain acyl-CoA carboxylase carboxyl transferase subunit: pccB2 (BLASA_4149); acyl-CoA carboxylase epsilon subunit: BLASA_4150.
  (S)-Methylmalonyl-CoA <=> (R)-Methylmalonyl-CoA. (R)-Methylmalonyl-CoA <=> (S)-Methylmalonyl-CoA (R02765, EC 5.1.99.1). Catalysed by methylmalonyl-CoA/ethylmalonyl-CoA epimerase: mce (BLASA_3897).
  (R)-Methylmalonyl-CoA <=> Succinyl-CoA (R00833, EC 5.4.99.2). Catalysed by methylmalonyl-CoA mutase: mutB2 (BLASA_4172), mutA (BLASA_4173); methylmalonyl-CoA mutase, N-terminal domain: mutA2 (BLASA_4349); methylmalonyl-CoA mutase, C-terminal domain: mutB3 (BLASA_4348).
  Crotonoyl-CoA <=> (S)-3-Hydroxybutanoyl-CoA. (S)-3-Hydroxybutanoyl-CoA <=> Crotonoyl-CoA + H2O (R03026, EC 4.2.1.17). Catalysed by enoyl-CoA hydratase: BLASA_3568; 3-hydroxyacyl-CoA dehydrogenase / enoyl-CoA hydratase / 3-hydroxybutyryl-CoA epimerase: fadJ.
  (S)-3-Hydroxybutanoyl-CoA <=> Acetoacetyl-CoA. (S)-3-Hydroxybutanoyl-CoA + NAD+ <=> Acetoacetyl-CoA + NADH + H+ (R01975, EC 1.1.1.35). Catalysed by 3-hydroxyacyl-CoA dehydrogenase / enoyl-CoA hydratase / 3-hydroxybutyryl-CoA epimerase: fadJ.
  Acetoacetyl-CoA <=> Acetyl-CoA. 2 Acetyl-CoA <=> CoA + Acetoacetyl-CoA (R00238, EC 2.3.1.16, 2.3.1.9). Catalysed by acetyl-CoA C-acetyltransferase: fadI (BLASA_0277), fadA (BLASA_0792), phbA (BLASA_3601), BLASA_3896, atoB (BLASA_4376); acetyl-CoA acyltransferase: BLASA_0032.
  (R)-3-Hydroxybutanoyl-CoA <=> Crotonoyl-CoA. (R)-3-Hydroxybutanoyl-CoA <=> Crotonoyl-CoA + H2O (R03027, EC 4.2.1.55). Catalysed by 3-hydroxybutyryl-CoA dehydratase: BLASA_3420.
  (2S)-Ethylmalonyl-CoA <=> (2R)-Ethylmalonyl-CoA (R09979, EC 5.1.99.1). Catalysed by methylmalonyl-CoA/ethylmalonyl-CoA epimerase: mce.
  (2R)-Ethylmalonyl-CoA <=> (2S)-Methylsuccinyl-CoA (R09292, EC 5.4.99.63). Catalysed by ethylmalonyl-CoA mutase: mutB (BLASA_3911).
  Oxaloacetate + Acetyl-CoA <=> Citrate. Citrate + CoA <=> Acetyl-CoA + H2O + Oxaloacetate (R00351, EC 2.3.3.1). Catalysed by citrate synthase: citA (BLASA_0671), gltA (BLASA_0864), BLASA_2970.
  Isocitrate <=> Oxalosuccinate. Isocitrate + NADP+ <=> Oxalosuccinate + NADPH + H+ (R01899, EC 1.1.1.42). Catalysed by isocitrate dehydrogenase: icd.
  Oxalosuccinate <=> 2-Oxoglutarate. Oxalosuccinate <=> 2-Oxoglutarate + CO2 (R00268, EC 1.1.1.42). Catalysed by isocitrate dehydrogenase: icd.
  2-Oxoglutarate <=> L-Glutamate. L-Glutamate + NADP+ + H2O <=> 2-Oxoglutarate + Ammonia + NADPH + H+ (R00248, EC 1.4.1.13, 1.4.1.4). Catalysed by glutamate dehydrogenase (NADP+): gdhA (BLASA_4771); glutamate synthase (NADPH) large chain: gltB (BLASA_2282); glutamate synthase (NADPH) small chain: gltD (BLASA_2283).
  L-Lysine <=> 5-Aminopentanamide. L-Lysine + Oxygen <=> 5-Aminopentanamide + CO2 + H2O (R00449, EC 1.13.12.2). Catalysed by lysine 2-monooxygenase: BLASA_1708.
  5-Oxopentanoate <=> Glutarate. 5-Oxopentanoate + NAD+ + H2O <=> Glutarate + NADH + H+ (R02401, EC 1.2.1.20). Catalysed by succinate-semialdehyde dehydrogenase / glutarate-semialdehyde dehydrogenase: gabD (BLASA_1706), gabD2 (BLASA_3359), ssdA (BLASA_4012), gabD3 (BLASA_4560).
  (S)-2-Hydroxyglutarate <=> 2-Oxoglutarate. (S)-2-Hydroxyglutarate + Quinone <=> 2-Oxoglutarate + Hydroquinone (R12217, EC 1.1.5.13). Catalysed by (S)-2-hydroxyglutarate dehydrogenase: BLASA_1396, BLASA_3575.
  Glutaryl-CoA <=> Crotonoyl-CoA. Glutaryl-CoA + Electron-transferring flavoprotein <=> Crotonoyl-CoA + Reduced electron-transferring flavoprotein + CO2 (R02488, EC 1.3.8.6). Catalysed by glutaryl-CoA dehydrogenase: ACX (BLASA_1124), acd (BLASA_1754), ACX2 (BLASA_4589).
  trans-Cinnamate <=> cis-3-(3-Carboxyethenyl)-3,5-cyclohexadiene-1,2-diol. trans-Cinnamate + Oxygen + NADH + H+ <=> cis-3-(3-Carboxyethenyl)-3,5-cyclohexadiene-1,2-diol + NAD+ (R06783, EC 1.14.12.19). Catalysed by 3-phenylpropionate/trans-cinnamate dioxygenase ferredoxin component: sufE (BLASA_3219).
  trans-3-Hydroxycinnamate <=> trans-2,3-Dihydroxycinnamate. trans-3-Hydroxycinnamate + Oxygen + NADH + H+ <=> trans-2,3-Dihydroxycinnamate + H2O + NAD+ (R06787, EC 1.14.13.127). Catalysed by 3-(3-hydroxy-phenyl)propionate hydroxylase: BLASA_4817.
  Acetate <=> Acetyl-CoA. ATP + Acetate + CoA <=> AMP + Diphosphate + Acetyl-CoA (R00235, EC 6.2.1.1). Catalysed by acetyl-CoA synthetase: acsA (BLASA_0526).
  10-Formyltetrahydrofolate <=> 5,10-Methenyltetrahydrofolate. 5,10-Methenyltetrahydrofolate + H2O <=> 10-Formyltetrahydrofolate + H+ (R01655, EC 3.5.4.9). Catalysed by methylenetetrahydrofolate dehydrogenase (NADP+) / methenyltetrahydrofolate cyclohydrolase: folD (BLASA_2591), folD2 (BLASA_4211).
  5,10-Methenyltetrahydrofolate <=> 5,10-Methylenetetrahydrofolate. 5,10-Methylenetetrahydrofolate + NADP+ <=> 5,10-Methenyltetrahydrofolate + NADPH (R01220, EC 1.5.1.5). Catalysed by methylenetetrahydrofolate dehydrogenase (NADP+) / methenyltetrahydrofolate cyclohydrolase: folD, folD2.
  5,10-Methylenetetrahydrofolate <=> 5-Methyltetrahydrofolate. 5-Methyltetrahydrofolate + NAD+ <=> 5,10-Methylenetetrahydrofolate + NADH + H+ (R07168, EC 1.5.1.54). Catalysed by methylenetetrahydrofolate reductase (NADH): metF (BLASA_2155), BLASA_2592.
  Maleamate <=> Maleic acid. Maleic acid + Ammonia <=> Maleamate + H2O (R03540, EC 3.5.1.107). Catalysed by maleamate amidohydrolase: BLASA_3399.
  (2R)-3-Sulfolactate <=> 3-Sulfopyruvate. (2R)-3-Sulfolactate + NAD+ <=> 3-Sulfopyruvate + NADH + H+ (R07136, EC 1.1.1.37). Catalysed by malate dehydrogenase: mdh.
  L-Aspartate <=> 4-Phospho-L-aspartate. ATP + L-Aspartate <=> ADP + 4-Phospho-L-aspartate (R00480, EC 2.7.2.4). Catalysed by aspartate kinase: ask (BLASA_0504).
  4-Phospho-L-aspartate <=> L-Aspartate 4-semialdehyde. L-Aspartate 4-semialdehyde + Orthophosphate + NADP+ <=> 4-Phospho-L-aspartate + NADPH + H+ (R02291, EC 1.2.1.11). Catalysed by aspartate-semialdehyde dehydrogenase: asd (BLASA_0505).
  D-Fructose 6-phosphate <=> D-Fructose 1,6-bisphosphate. ATP + D-Fructose 6-phosphate <=> ADP + D-Fructose 1,6-bisphosphate (R00756, EC 2.7.1.11). Catalysed by ATP-dependent phosphofructokinase / diphosphate-dependent phosphofructokinase: pfkA (BLASA_2141), pfkA2 (BLASA_2827).
  2-Oxo-2,3-dihydrofuran-5-acetate <=> 3-Oxoadipate. 2-Oxo-2,3-dihydrofuran-5-acetate + H2O <=> 3-Oxoadipate (R02991, EC 3.1.1.24). Catalysed by 3-oxoadipate enol-lactonase: BLASA_2762, pcaD (BLASA_2996).
  Nitrate <=> Nitrite. Nitrate + Hydroquinone <=> Nitrite + Quinone + H2O (R09497, EC 1.7.5.1). Catalysed by nitrate reductase / nitrite oxidoreductase, alpha subunit: narG, narG2; nitrate reductase / nitrite oxidoreductase, beta subunit: narH; nitrate reductase gamma subunit: narI.
  Acetaldehyde <=> Acetate. Acetaldehyde + NAD+ + H2O <=> Acetate + NADH + H+ (R00710, EC 1.2.1.3). Catalysed by aldehyde dehydrogenase (NAD+): ald2 (BLASA_4185).
  Acetate <=> Acetyl-CoA. ATP + Acetate + CoA <=> ADP + Acetyl-CoA + Orthophosphate (R00229, EC 6.2.1.13). Catalysed by acetate---CoA ligase (ADP-forming): BLASA_3569.
  Glycolate <=> Glyoxylate. Glycolate + Oxygen <=> Glyoxylate + Hydrogen peroxide (R00475, EC 1.1.3.15). Catalysed by glycolate dehydrogenase FAD-linked subunit: glcD (BLASA_4667).
  Glycolate <=> Glyoxylate. Glycolate + Acceptor <=> Glyoxylate + Reduced acceptor (R00476, EC 1.1.99.14). Catalysed by glycolate dehydrogenase FAD-linked subunit: glcD.
  Fumarate + Acetoacetate <=> 4-Fumarylacetoacetate. Acetoacetate + Fumarate <=> 4-Fumarylacetoacetate + H2O (R01364, EC 3.7.1.2). Catalysed by fumarylacetoacetase: fahA (BLASA_3202).
  Pyruvate <=> Phosphoenolpyruvate. ATP + Pyruvate <=> ADP + Phosphoenolpyruvate (R00200, EC 2.7.1.40). Catalysed by pyruvate kinase: pyk (BLASA_2285).
  Phosphoenolpyruvate <=> Enolpyruvoyl-2-diphospho-5'-guanosine. Phosphoenolpyruvate + GTP <=> Enolpyruvoyl-2-diphospho-5'-guanosine + Diphosphate (R12646, EC 2.7.7.105). Catalysed by 2-phospho-L-lactate/phosphoenolpyruvate guanylyltransferase: BLASA_3830.
  Enolpyruvoyl-2-diphospho-5'-guanosine + 7,8-Didemethyl-8-hydroxy-5-deazariboflavin <=> Dehydro coenzyme F420-0. Enolpyruvoyl-2-diphospho-5'-guanosine + 7,8-Didemethyl-8-hydroxy-5-deazariboflavin <=> GMP + Dehydro coenzyme F420-0 (R12648, EC 2.7.8.28). Catalysed by LPPG:FO 2-phospho-L-lactate transferase: cofD.
  Pyruvate <=> Acetyl-CoA. Pyruvate + CoA + NAD+ <=> Acetyl-CoA + CO2 + NADH + H+ (R00209, EC 1.2.1.104). Catalysed by pyruvate dehydrogenase E1 component: aceE (BLASA_1978); dihydrolipoyl dehydrogenase: bfmBC (BLASA_2089); pyruvate dehydrogenase E2 component (dihydrolipoyllysine-residue acetyltransferase): sucB (BLASA_2088).
  Pyruvate + Succinate semialdehyde <=> 2,4-Dihydroxyhept-2-enedioate. Succinate semialdehyde + Pyruvate <=> 2,4-Dihydroxyhept-2-enedioate (R01647, EC 4.1.2.52). Catalysed by 4-hydroxy-2-oxoheptanedioate aldolase: BLASA_2797.
  Succinate semialdehyde <=> Succinate. Succinate semialdehyde + NAD+ + H2O <=> Succinate + NADH + H+ (R00713, EC 1.2.1.16). Catalysed by succinate-semialdehyde dehydrogenase / glutarate-semialdehyde dehydrogenase: gabD, gabD2, ssdA, gabD3.
  Succinate semialdehyde <=> Succinate. Succinate semialdehyde + NADP+ + H2O <=> Succinate + NADPH + H+ (R00714, EC 1.2.1.16, 1.2.1.79). Catalysed by succinate-semialdehyde dehydrogenase / glutarate-semialdehyde dehydrogenase: gabD, gabD2, ssdA, gabD3.
  (S)-3-Hydroxybutanoyl-CoA <=> Acetoacetyl-CoA. (S)-3-Hydroxybutanoyl-CoA + NADP+ <=> Acetoacetyl-CoA + NADPH + H+ (R01976, EC 1.1.1.157). Catalysed by 3-hydroxybutyryl-CoA dehydrogenase: BLASA_3431, BLASA_3904.
  Oxaloacetate <=> Phosphoenolpyruvate. GTP + Oxaloacetate <=> GDP + Phosphoenolpyruvate + CO2 (R00431, EC 4.1.1.32). Catalysed by phosphoenolpyruvate carboxykinase (GTP): pckG (BLASA_4736).
  Oxaloacetate <=> Phosphoenolpyruvate. ITP + Oxaloacetate <=> IDP + Phosphoenolpyruvate + CO2 (R00726, EC 4.1.1.32). Catalysed by phosphoenolpyruvate carboxykinase (GTP): pckG.
  Adipate semialdehyde <=> Adipate. Adipate semialdehyde + NADP+ + H2O <=> Adipate + NADPH + H+ (R05099, EC 1.2.1.4). Catalysed by NADP-dependent aldehyde dehydrogenase: aldH (BLASA_1682).
  Adipyl-CoA <=> 5-Carboxy-2-pentenoyl-CoA. Adipyl-CoA + FAD <=> 5-Carboxy-2-pentenoyl-CoA + FADH2 (R06943, EC 1.3.99.-). Catalysed by acyl-CoA dehydrogenase: dcaA (BLASA_1185).
  L-Glutamate <=> L-Glutamine. 2 L-Glutamate + NADP+ <=> L-Glutamine + 2-Oxoglutarate + NADPH + H+ (R00114, EC 1.4.1.13). Catalysed by glutamate synthase (NADPH) large chain: gltB; glutamate synthase (NADPH) small chain: gltD.
  L-Glutamate <=> 2-Oxoglutarate. L-Glutamate + NAD+ + H2O <=> 2-Oxoglutarate + Ammonia + NADH + H+ (R00243, EC 1.4.1.2). Catalysed by glutamate dehydrogenase: BLASA_4953.
  2-Oxoglutarate <=> Succinyl-CoA. 2-Oxoglutarate + CoA + NAD+ <=> Succinyl-CoA + CO2 + NADH + H+ (R08549, EC 1.2.1.105). Catalysed by dihydrolipoyl dehydrogenase: bfmBC; multifunctional 2-oxoglutarate metabolism enzyme: kgd (BLASA_3982).
  L-Glutamate <=> L-Glutamyl-tRNA(Glu). tRNA(Glu) + L-Glutamate + ATP <=> L-Glutamyl-tRNA(Glu) + Diphosphate + AMP (R05578, EC 6.1.1.17). Catalysed by glutamyl-tRNA synthetase: gltX (BLASA_3839).
  L-Glutamyl-tRNA(Glu) <=> (S)-4-Amino-5-oxopentanoate. L-Glutamyl-tRNA(Glu) + NADPH + H+ <=> (S)-4-Amino-5-oxopentanoate + tRNA(Glu) + NADP+ (R04109, EC 1.2.1.70). Catalysed by glutamyl-tRNA reductase: hemA (BLASA_4476).
  (S)-4-Amino-5-oxopentanoate <=> 5-Aminolevulinate. 5-Aminolevulinate <=> (S)-4-Amino-5-oxopentanoate (R02272, EC 5.4.3.8). Catalysed by glutamate-1-semialdehyde 2,1-aminomutase: hemL (BLASA_4471).
  5-Aminolevulinate <=> Porphobilinogen. 2 5-Aminolevulinate <=> Porphobilinogen + 2 H2O (R00036, EC 4.2.1.24). Catalysed by porphobilinogen synthase: hemB (BLASA_4473).
  Porphobilinogen <=> Hydroxymethylbilane. 4 Porphobilinogen + H2O <=> Hydroxymethylbilane + 4 Ammonia (R00084, EC 2.5.1.61). Catalysed by hydroxymethylbilane synthase: hemC (BLASA_4475).
  Hydroxymethylbilane <=> Uroporphyrinogen III. Hydroxymethylbilane <=> Uroporphyrinogen III + H2O (R03165, EC 4.2.1.75). Catalysed by uroporphyrinogen-III synthase: BLASA_2426; uroporphyrinogen III methyltransferase / synthase: hemD (BLASA_4474).
  Uroporphyrinogen III <=> Precorrin 2. 2 S-Adenosyl-L-methionine + Uroporphyrinogen III <=> 2 S-Adenosyl-L-homocysteine + Precorrin 2 (R03194, EC 2.1.1.107). Catalysed by uroporphyrin-III C-methyltransferase / precorrin-2 dehydrogenase / sirohydrochlorin ferrochelatase: BLASA_0532, cobA (BLASA_1247); uroporphyrinogen III methyltransferase / synthase: hemD.

The pathway described above: Microbial metabolism in diverse environments - Blastococcus saxobsidens
KEGG pathway bsd01120
Class: Pathway map
